Reactions with no subsystem in an organism or community that the file does not name (part 3 of 5)
Subsystem of iWV1314_all (Fxe/biomodels), a genome-scale metabolic model of an organism or community that the file does not name. It holds 1049 reactions and 707 genes.

- glycine betaine + L-homocysteine => N,N-dimethylglycine + L-methionine in the cytoplasm. Betaine - homocysteine S-methyltransferase, no gene assigned.
- ATP + L-methionine + transfer RNA => AMP + L-methionyl-tRNA(Met) + diphosphate in the cytoplasm. Methionyl-tRNA synthetase, encoded by AO090023000789.
- ATP + L-methionine => phosphate + diphosphate + S-adenosyl-L-methionine in the cytoplasm. S-adenosylmethionine synthetase, encoded by AO090038000357.
- dihydrodemethylsterigmatocystin + S-adenosyl-L-methionine => dihydrosterigmatocystin + S-adenosyl-L-homocysteine in the cytoplasm. Demethylsterigmatocystin 6-O-methyltransferase, encoded by AO090001000024.
- dihydrosterigmatocystin + S-adenosyl-L-methionine => dihydro-O-methylsterigmatocystin + S-adenosyl-L-homocysteine in the cytoplasm. Demethylsterigmatocystin 6-O-methyltransferase, encoded by AO090026000026.
- dihydro-O-methylsterigmatocystin + NADPH + oxygen => aflatoxin B2 + H2O + NADP(+) in the cytoplasm. O-Methylsterigmatocystin oxidoreductase, encoded by AO090026000027.
- dihydro-O-methylsterigmatocystin + NADPH + oxygen => aflatoxin G2 + H2O + NADP(+) in the cytoplasm. O-Methylsterigmatocystin oxidoreductase, encoded by AO090026000027.
- L-histidine + S-adenosyl-L-methionine => N(pi)-methyl-L-histidine + S-adenosyl-L-homocysteine in the cytoplasm. HNRNP arginine N-methyltransferase, encoded by AO090005000719 and AO090120000326 and AO090001000559 and AO090005000352.
- S-adenosyl-L-methionine <=> CO2 + S-adenosylmethioninamine in the cytoplasm. S-adenosylmethionine decarboxylase, encoded by AO090102000577.
- S-adenosylmethioninamine + spermidine => 5'-S-methyl-5'-thioadenosine + spermine in the cytoplasm. Spermidine synthase, encoded by AO090012000528.
- 5'-S-methyl-5'-thioadenosine + phosphate => S-methyl-5-thio-D-ribose 1-phosphate + adenine in the cytoplasm. S-methyl-5-thioadenosine phosphorylase, encoded by AO090001000546.
- S-adenosylmethioninamine + putrescine => 5'-S-methyl-5'-thioadenosine + spermidine in the cytoplasm. Spermidine synthase, encoded by AO090012000528.
- acetyl-CoA + spermidine => N1-acetylspermidine + CoA in the cytoplasm. Diamine transaminase, encoded by AO090012000770.
- N1-acetylspermidine + oxygen => 3-aminopropanal + N-acetylputrescine + hydrogen peroxide in the cytoplasm. Polyamine oxidase, encoded by AO090009000545.
- N-acetylputrescine + oxygen => 3-aminopropanal + 4-aminobutanal + hydrogen peroxide in the cytoplasm. Polyamine oxidase, encoded by AO090009000545.
- 4-aminobutanal + NAD(+) => gamma-aminobutyrate + NADH in the cytoplasm. NAD-dependent aldehyde dehydrogenase, encoded by AO090001000162.
- phosphatidyl-N-dimethylethanolamine + S-adenosyl-L-methionine => phosphatidylcholines + S-adenosyl-L-homocysteine in the cytoplasm. Phospholipid methyltransferase, encoded by AO090005001620.
- diglycerides + phosphatidylcholines => lysophosphatidylcholine + triglycerides in the cytoplasm. Phospholipid diacylglycerol acyltransferase, encoded by AO090003000514.
- H2O + lysophosphatidylcholine => monocarboxylic acid anion + Glycerophosphocholine in the cytoplasm. Lysophospholipase, encoded by AO090012000680.
- H2O + phosphatidylcholines => choline + phosphatidate in the cytoplasm. Phospholipase D, encoded by AO090005000433.
- ATP + choline => ADP + choline phosphate in the cytoplasm. Choline kinase, encoded by AO090005001098.
- CTP + choline phosphate => CDP-choline + diphosphate in the cytoplasm. Cholinephosphate cytidylyltransferase, encoded by AO090005001594.
- CDP-choline + diglycerides => CMP + phosphatidylcholines in the cytoplasm. Ethanolaminephosphotransferase., encoded by AO090020000334.
- phosphatidylcholines => diglycerides + choline phosphate in the cytoplasm. Phospholipase C, encoded by AO090005001097.
- diglycerides + UDP-D-galactose <=> 1,2-diacyl-3-beta-D-galactosyl-sn-glycerol + UDP in the cytoplasm. UDPgalactose 1,2-diacylglycerol 3-beta-D-galactosyltransferase, no gene assigned.
- 1,2-diacyl-3-beta-D-galactosyl-sn-glycerol + UDP-D-galactose <=> digalactosyl diglyceride + UDP in the cytoplasm. Galactolipid galactosyltransferase, no gene assigned.
- diglycerides + phosphatidylamine => lysophosphatidylamine + triglycerides in the cytoplasm. Phospholipid diacylglycerol acyltransferase, encoded by AO090003000514.
- diglycerides + phosphatidylethanolamines => L-lysophosphatidylethanolamine + triglycerides in the cytoplasm. Phospholipid diacylglycerol acyltransferase, encoded by AO090003000514.
- diglycerides + phosphatidyl-N-dimethylethanolamine => lysophosphatidyl-N-dimethylethanolamine + triglycerides in the cytoplasm. Phospholipid diacylglycerol acyltransferase, encoded by AO090003000514.
- diglycerides + phosphatidyl-N-methylethanolamines => lysophosphatidyl-N-methylethanolamine + triglycerides in the cytoplasm. Phospholipid diacylglycerol acyltransferase, encoded by AO090003000514.
- diglycerides + H2O => 0.471 palmitoyl-[acp] + 0.0242 hexadecenoyl-[acp] + 0.1535 stearoyl-[acp] + 0.5328 oleoyl-[acp] + 2.3362 linolenoyl-[acp] + 0.1499 octadecatrienoyl-[acp] + 1-monoglycerides in the cytoplasm. Triacylglycerol lipase, encoded by AO090011000353.
- palmitoyl-[acp] + malonyl-[acp] + 2 NADPH => acyl-carrier protein + stearoyl-[acp] + CO2 + H2O + 2 NADP(+) in the cytoplasm. Fatty-acid synthase, encoded by AO090010000107 and AO090010000171 and AO090026000012 and AO090124000083 and AO090010000156 and AO090011000040 and AO090124000084 and AO090011000046.
- stearoyl-[acp] + H2O => acyl-carrier protein + stearate in the cytoplasm. Acetyl coenzyme A-acyl-carrier-protein transacylase, encoded by AO090124000084.
- ATP + stearate + CoA => AMP + stearoyl-CoA + H2O + diphosphate in the cytoplasm. Long-chain-fatty-acid-CoA ligase, encoded by AO090102000633.
- stearoyl-CoA + carnitine <=> stearoyl-carnitine + CoA in the cytoplasm. Carnitine O-acyltransferase, encoded by AO090026000404.
- hexadecenoyl-[acp] + H2O => acyl-carrier protein + hexadecenoate in the cytoplasm. Acetyl coenzyme A-acyl-carrier-protein transacylase, encoded by AO090124000084.
- ATP + hexadecenoate + CoA => AMP + hexadecenoyl-CoA + H2O + diphosphate in the cytoplasm. Long-chain-fatty-acid-CoA ligase, encoded by AO090102000633.
- oleoyl-[acp] + H2O => acyl-carrier protein + oleic acid in the cytoplasm. Acetyl coenzyme A-acyl-carrier-protein transacylase, encoded by AO090124000084.
- ATP + oleic acid + CoA => AMP + oleoyl-CoA + H2O + diphosphate in the cytoplasm. Long-chain-fatty-acid-CoA ligase, encoded by AO090102000633.
- linolenoyl-[acp] + H2O => acyl-carrier protein + linoleate in the cytoplasm. Acetyl coenzyme A-acyl-carrier-protein transacylase, encoded by AO090124000084.
- ATP + linoleate + CoA => AMP + linolenoyl-CoA + H2O + diphosphate in the cytoplasm. Long-chain-fatty-acid-CoA ligase, encoded by AO090102000633.
- H2O + 1-monoglycerides => 0.272 palmitate + 0.0051 hexadecenoate + 0.0304 stearate + 0.1534 oleic acid + 0.5573 linoleate + 0.0404 octadecatrienoic acid + glycerol in the cytoplasm. Acylglycerol lipase, no gene assigned.
- diglycerides + phosphatidylglycerol => lysophosphatidylglycerol + triglycerides in the cytoplasm. Phospholipid diacylglycerol acyltransferase, encoded by AO090003000514.
- CDP-ethanolamine + diglycerides <=> CMP + phosphatidylethanolamines in the cytoplasm. Ethanolaminephosphotransferase., encoded by AO090020000334.
- phosphatidylethanolamines + S-adenosyl-L-methionine => phosphatidyl-N-methylethanolamines + S-adenosyl-L-homocysteine in the cytoplasm. Phosphatidylethanolamine N-methyltransferase, encoded by AO090012000204.
- phosphatidyl-N-methylethanolamines + S-adenosyl-L-methionine => phosphatidyl-N-dimethylethanolamine + S-adenosyl-L-homocysteine in the cytoplasm. Phospholipid methyltransferase, encoded by AO090005001620.
- phosphatidylethanolamines => diglycerides + ethanolamine phosphate in the cytoplasm. Phospholipase C, encoded by AO090005001097.
- CTP + ethanolamine phosphate => CDP-ethanolamine + diphosphate in the cytoplasm. Phosphoethanolamine transferase, encoded by AO090023001003.
- ethanolamine phosphate + 3 S-adenosyl-L-methionine => choline phosphate + 3 S-adenosyl-L-homocysteine in the cytoplasm. Phosphoethanolamine N-methyltransferase, encoded by AO090701000122.
- CTP + phosphatidate <=> CDP-diacylglycerols + diphosphate in the cytoplasm. Phosphatidate cytidylyltransferase, encoded by AO090012000953.
- CDP-diacylglycerols + myo-inositol => CMP + 1-phosphatidyl-1D-myo-inositols in the cytoplasm. Phosphatidylinositol synthase, encoded by AO090003001013.
- ATP + 1-phosphatidyl-1D-myo-inositols => ADP + 1-phosphatidyl-1D-myo-inositol 3-phosphates in the cytoplasm. Phosphatidylinositol 3-kinase, encoded by AO090011000608.
- H2O + 1-phosphatidyl-1D-myo-inositol 3-phosphates => 1-phosphatidyl-1D-myo-inositol 4,5-bisphosphates + phosphate in the cytoplasm. Phosphatidylinositol-3,4,5-trisphosphate 3-phosphatase, encoded by ZY006430.
- 1-phosphatidyl-1D-myo-inositol 4,5-bisphosphates => diglycerides + 1D-myo-inositol 1,4,5-trisphosphate in the cytoplasm. Phosphoinositide phospholipase C, encoded by AO090012000557.
- H2O + 1D-myo-inositol 1,4,5-trisphosphate => 1D-myo-inositol 1,4-bisphosphate + phosphate in the cytoplasm. Inositol polyphosphate phosphatase, encoded by AO090102000272.
- H2O + 1D-myo-inositol 1,4-bisphosphate => myo-inositol + phosphate in the cytoplasm. Inositol-1,4-bisphosphate 1-phosphatase, no gene assigned.
- myo-inositol + oxygen => D-glucuronate in the cytoplasm. Myo-inositol oxygenase, encoded by AO090011000613.
- myo-inositol + NAD(+) => 2-keto-myo-inositol + NADH in the cytoplasm. Myo-inositol 2-dehydrogenase, encoded by AO090011000611.
- 1-phosphatidyl-1D-myo-inositol 4,5-bisphosphates + H2O => phosphate + 1-phosphatidyl-1D-myo-inositol 4-phosphates in the cytoplasm. Phosphoinositide phosphatase, encoded by AO090023000764.
- ATP + 1-phosphatidyl-1D-myo-inositol 4-phosphates => ADP + 1-phosphatidyl-1D-myo-inositol 4,5-bisphosphates in the cytoplasm. Phosphatidylinositol-4-phosphate 5-kinase, encoded by AO090020000081.
- ATP + 1-phosphatidyl-1D-myo-inositols => ADP + 1-phosphatidyl-1D-myo-inositol 4-phosphates in the cytoplasm. Phosphatidylinositol 4-kinase, encoded by AO090026000314.
- phytoceramides + 1-phosphatidyl-1D-myo-inositols => inositol phosphorylceramide in the cytoplasm. MIP2C synthase, encoded by AO090003000518.
- GDP-mannose + inositol phosphorylceramide => mannose-inositol-P-ceramide in the cytoplasm. MIPC synthase, encoded by AO090701000073.
- mannose-inositol-P-ceramide + 1-phosphatidyl-1D-myo-inositols => inositol-mannose-P-inositol-P-D-ceramide in the cytoplasm. MIP2C synthase, encoded by AO090003000518.
- 1-phosphatidyl-1D-myo-inositols => diglycerides + 1D-myo-inositol 1,2-cyclic phosphate in the cytoplasm. Phosphatidylinositol phospholipase C, encoded by AO090003001009.
- ammonium hydroxide + phosphatidate => H2O + phosphatidylamine in the cytoplasm. Spontaneous conversion, no gene assigned.
- phosphatidate => diglycerides + phosphate in the cytoplasm. Diacylglycerol pyrophosphate phosphatase, encoded by AO090023000308.
- 6-hydroxy-2-octaprenylphenol + S-adenosyl-L-methionine => 6-methoxy-2-octaprenylphenol + S-adenosyl-L-homocysteine in the cytoplasm. 3-demethylubiquinone-9 3-O-methyltransferase, no gene assigned.
- S-adenosyl-L-methionine => 5'-S-methyl-5'-thioadenosine + 1-aminocyclopropanecarboxylate in the cytoplasm. 1-aminocyclopropane-1-carboxylate synthase, no gene assigned.
- 1-aminocyclopropanecarboxylate + H2O => NH3 + 2-oxobutanoate in the cytoplasm. 1-aminocyclopropane-1-carboxylate deaminase, encoded by AO090701000360.
- 2-(3-amino-3-carboxypropyl)-L-histidine + S-adenosyl-L-methionine => 2-[3-carboxy-3-(methylammonio)propyl]-L-histidine + S-adenosyl-L-homocysteine in the cytoplasm. Diphthine synthase, encoded by AO090012000475.
- L-homocysteine + S-adenosyl-L-methionine => L-methionine + S-adenosyl-L-homocysteine in the cytoplasm. Homocysteine S-methyltransferase, encoded by AO090010000103.
- H2O + NAD(+) + phenylacetaldehyde <=> NADH + phenylacetate in the cytoplasm. NADP-dependent aldehyde dehydrogenase, encoded by AO090009000222.
- ATP + CoA + phenylacetate <=> AMP + phenylacetyl-CoA + diphosphate in the cytoplasm. Phenylacetyl-CoA ligase, encoded by AO090011000620.
- H2O + (R)-lactaldehyde + NAD(+) => (R)-lactate + NADH in the cytoplasm. Lactaldehyde dehydrogenase, encoded by AO090026000741.
- 2-aminomuconic 6-semialdehyde + NAD(+) => 2-aminomuconate + NADH in the cytoplasm. Aminomuconate-semialdehyde dehydrogenase, no gene assigned.
- 2-aminomuconate + NADPH => 2-oxoadipate + NADP(+) + NH3 in the cytoplasm. 2-Aminomuconate-reductase, no gene assigned.
- 2-oxoadipate + CoA => CO2 + glutaryl-CoA in the cytoplasm. 2-oxoglutarate dehydrogenase, encoded by AO090003001055.
- homoisocitrate + NAD(+) <=> 2-oxoadipate + CO2 + NADH in the cytoplasm. Homoisocitrate dehydrogenase, encoded by AO090005001561.
- NAD(+) + tartrate <=> NADH + 2-hydroxy-3-oxosuccinic acid in the cytoplasm. Tartrate dehydrogenase, encoded by AO090003000929.
- NAD(+) + 2-hydroxy-3-oxosuccinic acid => CO2 + D-glycerate + NADH in the cytoplasm. Oxaloglycolate reductase (decarboxylating), no gene assigned.
- NAD(+) + prephenate => 3-(4-hydroxyphenyl)pyruvate + CO2 + NADH in the cytoplasm. Prephenate dehydrogenase, encoded by AO090011000595.
- CoA + NAD(+) + (R)-3-methyl-2-oxobutanoate => CO2 + isobutyryl-CoA + NADH in the cytoplasm. 2-oxoisovalerate dehydrogenase complex, encoded by AO090001000555.
- CoA + NAD(+) + 2-keto-3-methyl-valerate => CO2 + 2-methylbutanoyl-CoA + NADH in the cytoplasm. 2-oxoisovalerate dehydrogenase complex, encoded by AO090001000555.
- CoA + NAD(+) + (2S)-2-isopropyl-3-oxosuccinate => CO2 + 3-isovaleryl-CoA + NADH in the cytoplasm. 2-oxoisovalerate dehydrogenase complex, encoded by AO090001000555.
- 5,10-methylenetetrahydrofolate + NAD(+) => 5,10-methenyltetrahydrofolate + NADH in the cytoplasm. Methylenetetrahydrofolate dehydrogenase (NAD), encoded by AO090005000616.
- ATP + NAD(+) => ADP + NADP(+) in the cytoplasm. NAD kinase, encoded by AO090120000404.
- H2O + NAD(+) + succinate semialdehyde => NADH + succinate in the cytoplasm. Succinate-semialdehyde dehydrogenase, encoded by AO090009000135.
- 2-methyl-2-hydroxybutyryl-CoA + NAD(+) <=> 2-methylacetoacetyl-CoA + NADH in the cytoplasm. 3-hydroxyacyl-CoA dehydrogenase, encoded by AO090001000629 and AO090026000443 and AO090009000113 and AO090026000411 and AO090103000436.
- CoA + 2-methylacetoacetyl-CoA => acetyl-CoA + propionyl-CoA in the cytoplasm. 3-ketoacyl-CoA thiolase, encoded by AO090005000090.
- acetyl-CoA + L-serine => O-acetyl-L-serine + CoA in the cytoplasm. Homoserine O-acetyltransferase, encoded by AO090120000210.
- acetyl-CoA + L-homoserine <=> CoA + O-acetyl-L-homoserine in the cytoplasm. Homoserine O-acetyltransferase, encoded by AO090005001181.
- H2S + O-acetyl-L-homoserine => acetate + L-homocysteine in the cytoplasm. O-acetylhomoserine (thiol)-lyase, encoded by AO090102000630.
- L-homocysteine + L-serine => L-cystathionine in the cytoplasm. Cystathionine beta-synthase, encoded by AO090011000931.
- L-cystathionine => L-cysteine + NH3 + 2-oxobutanoate in the cytoplasm. Cystathionine gamma-lyase, encoded by AO090103000051.
- 2 L-cysteine + oxygen => L-cystine + 2 H2O in the cytoplasm. Sulfhydryl oxidase, encoded by AO090005000162.
- L-cysteine + oxygen => 3-sulfino-L-alanine in the cytoplasm. Cysteine dioxygenase, encoded by AO090011000009.
- 3-sulfino-L-alanine => L-cysteate in the cytoplasm. Spontaneous conversion, no gene assigned.
- L-cysteate => CO2 + taurine in the cytoplasm. Glutamate decarboxylase, encoded by AO090103000342.
- ATP + L-cysteine + transfer RNA => AMP + L-cysteinyl-tRNA(Cys) + diphosphate in the cytoplasm. Cysteinyl-tRNA synthetase, encoded by AO090023000163.
- L-cysteine + O-succinyl-L-homoserine => L-cystathionine + succinate in the cytoplasm. Cystathionine gamma-synthase, encoded by AO090020000019.
- H2O + L-cystathionine => L-homocysteine + NH3 + pyruvate in the cytoplasm. cystathionine beta-lyase, encoded by AO090038000528.
- L-homocysteine + 5-methyltetrahydropteroyltri-L-glutamate => L-methionine + tetrahydropteroyltri-L-glutamate in the cytoplasm. 5-methyltetrahydropteroyltriglutamate - homocysteine S-methyltransferase, encoded by AO090023000837.
- L-homocysteine + 5-methyltetrahydrofolate => L-methionine + tetrahydrofolate in the cytoplasm. 5-methyltetrahydropteroyltriglutamate - homocysteine S-methyltransferase, encoded by AO090003000768.
- L-cysteine + O-phospho-L-homoserine => L-cystathionine + succinate in the cytoplasm. Cystathionine gamma-synthase, encoded by AO090020000019.
- ATP + HCO3 + propionyl-CoA => ADP + (S)-methylmalonyl-CoA + phosphate in the cytoplasm. Propionyl-CoA carboxylase, no gene assigned.
- (S)-methylmalonyl-CoA => CO2 + propionyl-CoA in the cytoplasm. Methylmalonyl-CoA decarboxylase, encoded by AO090701000665.
- NAD(+) + D-sorbitol => D-fructose + NADH in the cytoplasm. Sorbitol dehydrogenase, encoded by AO090038000631.
- NAD(+) + L-threonine => L-2-amino-3-oxobutanoate + NADH in the cytoplasm. Threonine dehydrogenase, encoded by AO090012000211.
- L-2-amino-3-oxobutanoate => aminoacetone + CO2 in the cytoplasm. Spontaneous conversion, no gene assigned.
- aminoacetone + H2O + oxygen => hydrogen peroxide + methylglyoxal + NH3 in the cytoplasm. Copper amine oxidase, encoded by AO090103000401.
- D-arabinitol + NAD(+) <=> NADH + D-xylulose in the cytoplasm. D-arabinitol 4-dehydrogenase, encoded by AO090009000575.
- ATP + D-xylulose => ADP + D-xylulose 5-phosphate in the cytoplasm. D-xylulose kinase, encoded by AO090020000603.
- L-ribulose 5-phosphate <=> D-xylulose 5-phosphate in the cytoplasm. L-ribulose-5-phosphate 4-epimerase, encoded by AO090009000063.
- L-arabinitol + NAD(+) <=> L-xylulose + NADH in the cytoplasm. D-arabinitol 4-dehydrogenase, encoded by AO090009000575.
- ATP + 5-phospho-alpha-D-ribose 1-diphosphate => diphosphate + 1-(5-phospho-D-ribosyl)-ATP in the cytoplasm. ATP phosphoribosyltransferase, encoded by AO090005000135.
- 1-(5-phospho-D-ribosyl)-ATP => diphosphate + phosphoribosyl-AMP in the cytoplasm. Histidinol dehydrogenase, encoded by AO090005000146.
- phosphoribosyl-AMP => 1-(5-phospho-D-ribosyl)-5-[(5-phospho-D-ribosylamino)methylideneamino]imidazole-4-carboxamide in the cytoplasm. Histidinol dehydrogenase, encoded by AO090005000146.
- 1-(5-phospho-D-ribosyl)-5-[(5-phospho-D-ribosylamino)methylideneamino]imidazole-4-carboxamide => 5-[(5-phospho-1-deoxy-D-ribulos-1-ylamino)methylideneamino]-1-(5-phospho-D-ribosyl)imidazole-4-carboxamide in the cytoplasm. 5-proFAR isomerase, encoded by AO090009000641.
- L-glutamine + 5-[(5-phospho-1-deoxy-D-ribulos-1-ylamino)methylideneamino]-1-(5-phospho-D-ribosyl)imidazole-4-carboxamide => 5-amino-1-(5-phospho-D-ribosyl)imidazole-4-carboxamide + D-erythro-1-(imidazol-4-yl)glycerol 3-phosphate + L-glutamate in the cytoplasm. Glutamine amidotransferase cyclase, encoded by AO090001000740.
- D-erythro-1-(imidazol-4-yl)glycerol 3-phosphate => 3-(imidazol-4-yl)-2-oxopropyl phosphate in the cytoplasm. Imidazoleglycerol-phosphate dehydratase, encoded by AO090701000070.
- L-glutamine + 5-phospho-alpha-D-ribose 1-diphosphate => L-glutamate + diphosphate + 5-phospho-D-ribosylamine in the cytoplasm. Amidophosphoribosyltransferase, encoded by AO090701000173.
- H2O + nicotinate + 5-phospho-alpha-D-ribose 1-diphosphate => nicotinate D-ribonucleotide + diphosphate in the cytoplasm. Nicotinate phosphoribosyltransferase, encoded by AO090038000565.
- L-cysteinylglycine + H2O => L-cysteine + glycine in the cytoplasm. Cysteinylglycinase aminopeptidase, no gene assigned.
- glutathione + RX => HX + oxidized glutathione in the cytoplasm. Glutathione S-transferase, encoded by AO090003000631.
- NADPH + oxidized glutathione => NADP(+) + 2 glutathione in the cytoplasm. Glutathione reductase, encoded by AO090005001092.
- hydrogen peroxide + 2 glutathione => 2 H2O + oxidized glutathione in the cytoplasm. Glutathione peroxidase, encoded by AO090005000739.
- L-aspartate + ATP + L-glutamine => AMP + L-asparagine + L-glutamate + diphosphate in the cytoplasm. Asparagine synthase (glutamine-hydrolysing), encoded by AO090023000896.
- L-asparagine + ATP + transfer RNA => AMP + L-asparaginyl-tRNA(Asn) + diphosphate in the cytoplasm. Asparaginyl-tRNA synthetase, encoded by AO090001000680.
- L-asparagine => L-aspartate + NH3 in the cytoplasm. Asparaginase, encoded by AO090005000816.
- L-aspartate + carbamoyl phosphate => N-carbamoyl-L-aspartate + phosphate in the cytoplasm. Aspartate-carbamoyltransferase, encoded by AO090023000483 and AO090011000630.
- N-carbamoyl-L-aspartate <=> (S)-dihydroorotate in the cytoplasm. Dihydroorotase, encoded by AO090005001052.
- L-aspartate => CO2 + beta-alanine in the cytoplasm. Aspartate 1-decarboxylase, no gene assigned.
- L-aspartate + ATP + L-citrulline <=> AMP + N-(L-arginino)succinate + diphosphate in the cytoplasm. Argininosuccinate synthase, encoded by AO090023000395.
- L-aspartate + ATP => ADP + 4-phospho-L-aspartate in the cytoplasm. Aspartokinase, encoded by AO090009000702.
- 4-phospho-L-aspartate + NADPH => L-aspartate 4-semialdehyde + NADP(+) + phosphate in the cytoplasm. Aspartate-semialdehyde dehydrogenase, encoded by AO090020000314.
- L-aspartate 4-semialdehyde + NADH => L-homoserine + NAD(+) in the cytoplasm. Homoserine dehydrogenase, encoded by AO090003000721.
- ATP + L-homoserine => ADP + O-phospho-L-homoserine in the cytoplasm. Homoserine kinase, encoded by AO090009000682.
- H2O + O-phospho-L-homoserine => phosphate + L-threonine in the cytoplasm. Threonine synthase, encoded by AO090038000224.
- ATP + L-threonine + transfer RNA => AMP + L-threonyl-tRNA(Thr) + diphosphate in the cytoplasm. Threonyl tRNA synthetase, encoded by AO090009000201.
- L-threonine => NH3 + 2-oxobutanoate in the cytoplasm. Threonine dehydratase, encoded by AO090038000174.
- L-threonine => acetaldehyde + glycine in the cytoplasm. Threonine aldolase, encoded by AO090005000497.
- L-aspartate 4-semialdehyde + NADPH => L-homoserine + NADP(+) in the cytoplasm. Homoserine dehydrogenase, encoded by AO090003000721.
- L-aspartate + ATP + NH3 => AMP + L-asparagine + diphosphate in the cytoplasm. Asparagine synthetase, encoded by AO090009000460.
- L-aspartate + ATP + transfer RNA => AMP + L-aspartyl-tRNA(Asp) + diphosphate in the cytoplasm. Aspartyl-tRNA synthetase, encoded by AO090005000838.
- L-aspartate + H2O + oxygen => hydrogen peroxide + NH3 + oxaloacetate in the cytoplasm. L-amino-acid oxidase, encoded by AO090010000640.
- L-aspartate + ATP + 1-(5-phospho-D-ribosyl)-5-amino-4-imidazolecarboxylate <=> ADP + phosphate + (2S)-2-[5-amino-1-(5-phospho-beta-D-ribosyl)imidazole-4-carboxamido]succinic acid in the cytoplasm. Phosphoribosylaminoimidazole-succinocarboxamide synthase, encoded by AO090020000395.
- ATP + L-glutamine + UTP => ADP + CTP + L-glutamate + phosphate in the cytoplasm. CTP synthase, encoded by AO090026000606.
- CTP + thioredoxin dithiol => dCTP + thioredoxin disulfide in the cytoplasm. Ribonucleoside-triphosphate reductase, encoded by AO090120000352.
- ATP + dCDP <=> ADP + dCTP in the cytoplasm. Nucleoside diphosphate kinase, encoded by AO090102000558.
- NADPH + thioredoxin disulfide => NADP(+) + thioredoxin dithiol in the cytoplasm. Thioredoxin reductase, encoded by AO090009000289.
- ATP + thioredoxin dithiol => dATP + thioredoxin disulfide in the cytoplasm. Ribonucleoside-triphosphate reductase, encoded by AO090120000352.
- thioredoxin dithiol + UDP => dUDP + thioredoxin disulfide in the cytoplasm. Ribonucleoside-diphosphate reductase, encoded by AO090023000916.
- ATP + dUDP <=> ADP + dUTP in the cytoplasm. Nucleoside diphosphate kinase, encoded by AO090102000558.
- dUTP + H2O => dUMP + diphosphate in the cytoplasm. dUTPase, encoded by AO090005000780.
- dUMP => deoxyuridine + phosphate in the cytoplasm. 5-nucleotidase, encoded by AO090103000444.
- dUMP + 5,10-methylenetetrahydrofolate => dihydrofolate + dTMP in the cytoplasm. Thymidylate synthase, encoded by AO090206000066.
- dTMP => thymidine + phosphate in the cytoplasm. 5-nucleotidase, encoded by AO090103000444.
- ATP + dTMP <=> ADP + dTDP in the cytoplasm. Thymidylate kinase, encoded by AO090102000555.
- ATP + dTDP <=> ADP + dTTP in the cytoplasm. Nucleoside diphosphate kinase, encoded by AO090102000558.
- CDP + thioredoxin dithiol => dCDP + thioredoxin disulfide in the cytoplasm. Ribonucleoside-diphosphate reductase, encoded by AO090023000916.
- ATP + dCMP <=> ADP + dCDP in the cytoplasm. Uridylate kinase, encoded by AO090026000815.
- GDP + thioredoxin dithiol => dGDP + thioredoxin disulfide in the cytoplasm. Ribonucleoside-diphosphate reductase, encoded by AO090023000916.
- ATP + dGMP <=> ADP + dGDP in the cytoplasm. Guanylate kinase, encoded by AO090005001643.
- ATP + dGDP <=> ADP + dGTP in the cytoplasm. Nucleoside diphosphate kinase, encoded by AO090102000558.
- dGTP + H2O => dGMP + diphosphate in the cytoplasm. Inosine triphosphate pyrophosphatase, encoded by AO090010000228.
- dGMP => deoxyguanosine + phosphate in the cytoplasm. 5-nucleotidase, encoded by AO090103000444.
- ADP + thioredoxin dithiol => dADP + thioredoxin disulfide in the cytoplasm. Ribonucleoside-diphosphate reductase, encoded by AO090023000916.
- GTP + thioredoxin dithiol => dGTP + thioredoxin disulfide in the cytoplasm. Ribonucleoside-triphosphate reductase, encoded by AO090120000352.
- thioredoxin dithiol + UTP => dUTP + thioredoxin disulfide in the cytoplasm. Ribonucleoside-triphosphate reductase, encoded by AO090120000352.
- 3'-phospho-5'-adenylyl sulfate + thioredoxin dithiol => sulfite + thioredoxin disulfide + adenosine 3',5'-bisphosphate in the cytoplasm. 3-phosphoadenosine-5-phosphosulfate reductase, encoded by AO090020000347.
- sulfite + 3 NADPH => 3 H2O + H2S + 3 NADP(+) in the cytoplasm. Sulfite reductase (NADPH), encoded by AO090012000271.
- H2O + sulfite + oxygen => hydrogen peroxide + sulfate in the cytoplasm. Sulfite oxidase, encoded by AO090102000277.
- ADP + sulfate <=> 5'-adenylyl sulfate + phosphate in the cytoplasm. sulfate adenylyltransferase (ADP), encoded by AO090005000642.
- 5'-adenylyl sulfate + ATP => ADP + 3'-phospho-5'-adenylyl sulfate in the cytoplasm. Adenylylsulfate kinase, encoded by AO090038000333.
- ATP + sulfate => 5'-adenylyl sulfate + diphosphate in the cytoplasm. ATP sulphurylase, encoded by AO090020000349.
- adenosine 3',5'-bisphosphate => AMP + phosphate in the cytoplasm. 3(2,5)-bisphosphate nucleotidase, encoded by AO090001000584.
- ATP + CDP <=> ADP + CTP in the cytoplasm. Nucleoside diphosphate kinase, encoded by AO090102000558.
- 0.256 ATP + 0.196 CTP + 0.286 GTP + 0.262 UTP => ribonucleic acids in the cytoplasm. RNA formation, no gene assigned.
- 2 ATP + CO2 + L-glutamine => 2 ADP + carbamoyl phosphate + L-glutamate + phosphate in the cytoplasm. Carbamoyl-phosphate synthase (glutamine-hydrolysing), encoded by AO090023000483.
- L-glutamine => L-glutamate + NH3 in the cytoplasm. Glutaminase, encoded by AO090020000289.
- L-proline => D-proline in the cytoplasm. Proline racemase, encoded by AO090010000012.
- ATP + L-proline + transfer RNA => AMP + L-prolyl-tRNA(Pro) + diphosphate in the cytoplasm. Prolyl-tRNA synthetase, encoded by AO090012000200.
- ATP + L-histidine + transfer RNA => AMP + L-histidyl-tRNA(His) + diphosphate in the cytoplasm. Histidyl-tRNA synthetase, encoded by AO090009000295.
- penicillins => penicillanic acid in the cytoplasm. Beta-lactamase, encoded by AO090005000338.
- isopenicillin N => penicillin N in the cytoplasm. Isopenicillin N-CoA epimerase, encoded by AO090102000584.
- hexanoyl-[acp] + malonyl-[acp] => acyl-carrier protein + 3-oxooctanoyl-[acp] + CO2 in the cytoplasm. 3-oxoacyl-[acyl-carrier-protein] synthase I, encoded by AO090001000695.
- hexanoyl-[acp] + H2O => acyl-carrier protein + hexanoate in the cytoplasm. Acetyl coenzyme A-acyl-carrier-protein transacylase, encoded by AO090124000084.
- ATP + hexanoate + CoA => AMP + hexanoyl-CoA + H2O + diphosphate in the cytoplasm. Long-chain-fatty-acid-CoA ligase, encoded by AO090102000633.
- ATP + L-lysine + transfer RNA => AMP + L-lysyl-tRNA(Lys) + diphosphate in the cytoplasm. Lysyl-tRNA synthetase, encoded by AO090003000186.
- L-tyrosine => trans-4-coumarate + NH3 in the cytoplasm. Phenylalanine ammonia-lyase, encoded by AO090005000532.
- trans-4-coumarate + ATP + CoA => 4-coumaroyl-CoA + AMP + diphosphate in the cytoplasm. 4-coumarate-CoA ligase, encoded by AO090102000033.
- ATP + transfer RNA + L-tyrosine => AMP + L-tyrosyl-tRNA(Tyr) + diphosphate in the cytoplasm. Tyrosyl-tRNA synthetase, encoded by AO090124000024.
- oxygen + L-tyrosine => L-dopaquinone + H2O in the cytoplasm. Tyrosinase, encoded by AO090012000590.
- L-dopaquinone => 2,3-dihydroxyindole in the cytoplasm. Spontaneous conversion, no gene assigned.
- 2,3-dihydroxyindole => melanins in the cytoplasm. Spontaneous conversion, no gene assigned.
- ATP + L-phenylalanine + transfer RNA => AMP + L-phenylalanyl-tRNA(Phe) + diphosphate in the cytoplasm. Phenylalanyl-tRNA synthetase, encoded by AO090009000378 and AO090026000265 and AO090120000226.
- L-phenylalanine => cinnamate + NH3 in the cytoplasm. Phenylalanine ammonia-lyase, encoded by AO090701000601.
- cinnamate + NADPH + oxygen => trans-4-coumarate + H2O + NADP(+) in the cytoplasm. Cinnamate 4-hydroxylase, no gene assigned.
- L-histidinol phosphate => L-histidinol + phosphate in the cytoplasm. Histidinol-phosphatase, encoded by AO090206000105.
- L-ornithine => CO2 + putrescine in the cytoplasm. Ornithine decarboxylase, encoded by AO090023000771.
- H2O + urea => CO2 + 2 NH3 in the cytoplasm. Urease, encoded by AO090003000879.
- ATP + CO2 + H2O + urea => ADP + phosphate + urea-1-carboxylate in the cytoplasm. Urea amidolyase, encoded by AO090005001159.
- urea-1-carboxylate => 2 CO2 + 2 NH3 in the cytoplasm. Allophanate hydrolase, encoded by AO090010000596.
- L-arginine => agmatine + CO2 in the cytoplasm. Arginine decarboxylase, no gene assigned.
- agmatine + H2O => putrescine + urea in the cytoplasm. Agmatinase, encoded by AO090001000694 and AO090120000455 and AO090701000422.
- L-arginine + ATP + transfer RNA => L-arginyl-tRNA(Arg) + AMP + diphosphate in the cytoplasm. Arginyl-tRNA synthetase, encoded by AO090026000140.
- L-arginine + hydrogen + NADPH + oxygen => L-citrulline + NADP(+) + oxidonitrate in the cytoplasm. Nitric-oxide synthase, encoded by AO090138000170.
- ATP + L-serine + transfer RNA => AMP + L-seryl-tRNA(Ser) + diphosphate in the cytoplasm. Seryl-tRNA synthetase, encoded by AO090005000706.
- L-seryl-tRNA(Ser) + selenophosphate => H2O + L-selenocysteinyl-tRNA(Sec) + phosphate in the cytoplasm. Selenocysteine synthase, encoded by ZY140875.